Cardiolipin Biosynthesis CL(18:0/22:5(4Z,7Z,10Z,13Z,16Z)/14:0/22:5(7Z,10Z,13Z,16Z,19Z)) (SMP0651207)

Organism: Rattus norvegicus
Category: Metabolite Pathway / Metabolic

Description
Cardiolipin (CL) is an important component of the inner mitochondrial membrane where it constitutes about 20% of the total lipid composition. It is essential for the optimal function of numerous enzymes that are involved in mitochondrial energy metabolism (Wikipedia). Cardiolipin biosynthesis occurs mainly in the mitochondria, but there also exists an alternative synthesis route for CDP-diacylglycerol that takes place in the endoplasmic reticulum. This second route may supplement this pathway. All membrane-localized enzymes are coloured dark green in the image. First, dihydroxyacetone phosphate (or glycerone phosphate) from glycolysis is used by the cytosolic enzyme glycerol-3-phosphate dehydrogenase [NAD(+)] to synthesize sn-glycerol 3-phosphate. Second, the mitochondrial outer membrane enzyme glycerol-3-phosphate acyltransferase esterifies an acyl-group to the sn-1 position of sn-glycerol 3-phosphate to form 1-acyl-sn-glycerol 3-phosphate (lysophosphatidic acid or LPA). Third, the enzyme 1-acyl-sn-glycerol-3-phosphate acyltransferase converts LPA into phosphatidic acid (PA or 1,2-diacyl-sn-glycerol 3-phosphate) by esterifying an acyl-group to the sn-2 position of the glycerol backbone. PA is then transferred to the inner mitochondrial membrane to continue cardiolipin synthesis. Fourth, magnesium-dependent phosphatidate cytidylyltransferase catalyzes the conversion of PA into CDP-diacylglycerol. Fifth, CDP-diacylglycerol--glycerol-3-phosphate 3-phosphatidyltransferase synthesizes phosphatidylglycerophosphate (PGP). Sixth, phosphatidylglycerophosphatase and protein-tyrosine phosphatase dephosphorylates PGP to form phosphatidylglycerol (PG). Last, cardiolipin synthase catalyzes the synthesis of cardiolipin by transferring a phosphatidyl group from a second CDP-diacylglycerol to PG. It requires a divalent metal cation cofactor.

References
PMID 15057822, PMID 22673903, PMID 15489334, PMID 15632090